Gut microbiome atlas model msp_0519: Vitamin B6 metabolism
Organism: Prevotella sp. CAG:924 (metagenomic species pangenome msp_0519)
9 reactions.
The model file names no subsystems; reactions are grouped by the subsystem or pathway that their identifiers have in BiGG, VMH, KEGG or MetaCyc, so a group may be only a fragment of its pathway.

1. ATP:pyridoxal 5'-phosphotransferase, EC 2.7.1.35
   ATP + Pyridoxal -> ADP + Pyridoxal phosphate  (cytosol)

2. Pyridoxine:NADP+ 4-oxidoreductase, EC 1.1.1.65
   NADPH + H+ + Pyridoxal -> NADP + Pyridoxol  (cytosol)

3. ATP:pyridoxal 5'-phosphotransferase, EC 2.7.1.35
   ATP + Pyridoxol -> ADP + Pyridoxine phosphate  (cytosol)

4. ATP:pyridoxal 5'-phosphotransferase, EC 2.7.1.35
   ATP + PM -> ADP + Pyridoxamine phosphate  (cytosol)

5. 4-phospho-D-erythronate:NAD+ 2-oxidoreductase, EC 1.1.1.290
   NAD + 4-Phosphoerythronate <-> NADH + H+ + 2-Oxo-3-hydroxy-4-phosphobutanoate  (cytosol)

6. O-Phospho-4-hydroxy-L-threonine:2-oxoglutarate aminotransferase, EC 2.6.1.52
   2-Oxoglutarate + 4-(Phosphonooxy)-threonine <-> L-Glutamate + 2-Oxo-3-hydroxy-4-phosphobutanoate  (cytosol)

7. O-Phospho-4-hydroxy-L-threonine phospho-lyase (adding water), EC 4.2.3.1
   H2O + 4-(Phosphonooxy)-threonine -> Phosphate + H+ + 4-Hydroxy-L-threonine  (cytosol)

8. NAD-dependent threonine 4-phosphate dehydrogenase, EC 1.1.1.262
   NAD + 4-(Phosphonooxy)-threonine <-> NADH + H+ + 2-Amino-3-oxo-4-phosphonooxybutyrate  (cytosol)

9. rxn05116
   H+ + 2-Amino-3-oxo-4-phosphonooxybutyrate -> CO2 + 3-Amino-2-oxopropyl phosphate  (cytosol)